KBase model GCF_000025725.1: Lipopolysaccharide Biosynthesis / Recycling
Organism: Denitrovibrio acetiphilus DSM 12809
10 reactions.
The model file names no subsystems; reactions are grouped by the subsystem or pathway that their identifiers have in BiGG, VMH, KEGG or MetaCyc, so a group may be only a fragment of its pathway.

- ATP + heptosyl-heptosyl-kdo2-lipidA → ADP + 4 H+ + phospho-heptosyl-heptosyl-kdo2-lipidA in the cytosol. LPS heptose kinase I (LPS core synthesis), no gene assigned.
- ADP-L-glycero-D-manno-heptose + phospho-heptosyl-heptosyl-kdo2-lipidA → ADP + heptosyl-phospho-heptosyl-heptosyl-kdo2-lipidA in the cytosol. heptosyltransferase III (LPS core synthesis), no gene assigned.
- ATP + heptosyl-phospho-heptosyl-heptosyl-kdo2-lipidA → ADP + H+ + phospho-heptosyl-phospho-heptosyl-heptosyl-kdo2-lipidA in the cytosol. LPS heptose kinase II (LPS core synthesis), no gene assigned.
- CMP-KDO + phospho-heptosyl-phospho-heptosyl-heptosyl-kdo2-lipidA → CMP + H+ + kdo-phospho-heptosyl-phospho-heptosyl-heptosyl-kdo2-lipidA in the cytosol. 3-deoxy-D-manno-octulosonic acid transferase III (LPS core biosynthesis), no gene assigned.
- 4 H+ + dTDP-rhamnose + kdo-phospho-heptosyl-phospho-heptosyl-heptosyl-kdo2-lipidA → dTDP + inner core oligosaccharide lipid A in the cytosol. rhamnosyltransferase I (LPS core biosynthesis), no gene assigned.
- UDP-glucose + inner core oligosaccharide lipid A → UDP + 4 H+ + glucosyl-inner core oligosaccharide lipid A in the cytosol. glucosyltransferase I (LPS core synthesis), no gene assigned.
- UDP-glucose + glucosyl-inner core oligosaccharide lipid A → UDP + galactosyl-glucosyl-inner core oligosaccharide lipid A in the cytosol. galactosyltransferase I (LPS core synthesis), no gene assigned.
- UDP-glucose + galactosyl-glucosyl-inner core oligosaccharide lipid A → UDP + glucosyl-galactosyl-glucosyl-inner core oligosaccharide lipid A in the cytosol. glucosyltransferase II (LPS core synthesis), no gene assigned.
- UDP-glucose + glucosyl-galactosyl-glucosyl-inner core oligosaccharide lipid A → UDP + glucosyl-glucosyl-galactosyl-glucosyl-inner core oligosaccharide lipid A in the cytosol. glucosyltransferase III (LPS core synthesis), no gene assigned.
- ADP-L-glycero-D-manno-heptose + glucosyl-glucosyl-galactosyl-glucosyl-inner core oligosaccharide lipid A → ADP + core oligosaccharide lipid A in the cytosol. heptosyltransferase IV (LPS core synthesis), no gene assigned.